1950516.0 (lanl/friendlyNets): Propanoate metabolism
Organism: Bacteroidales bacterium UBA3764
7 reactions and 15 genes.
The model file names no subsystems; reactions are grouped by the subsystem or pathway that their identifiers have in BiGG, VMH, KEGG or MetaCyc, so a group may be only a fragment of its pathway.

reaction | equation | compartment | EC | gene rule | PMID
(S)-methylmalonyl-CoA carboxy-lyase (propanoyl-CoA-forming) | H+ + D-methylmalonyl-CoA → CO2 + Propionyl-CoA | cytosol | 4.1.1.41, 4.1.1.94, 7.2.4.3 | MDA3823479.1 | -
propanoyl-CoA:formate C-propanoyltransferase | 2-Oxobutyrate + CoA ⇌ Formate + Propionyl-CoA | cytosol | 2.3.1.-, 2.3.1.54 | MDA3822853.1 or MDA3822154.1 | -
propanoyl-CoA:phosphate propanoyltransferase | Phosphate + Propionyl-CoA ⇌ Propionyl phosphate + CoA | cytosol | 2.3.1.-, 2.3.1.222, 2.3.1.8 | MDA3822096.1 or MDA3821059.1 | -
aldose reductase (methylglyoxal) | 2-Oxopropanal + NADPH + H+ ⇌ Acetol + NADP | cytosol | 1.1.1.- | MDA3823007.1 | -
Propane-1,3-diol:NAD+ 1-oxidoreductase | Propanal + NADH + H+ ⇌ Optal + NAD | cytosol | 1.1.1.1, 1.1.1.202 | MDA3821900.1 or MDA3821302.1 or MDA3823332.1 or MDA3824282.1 | -
Acetoacetyl-CoA:acetate CoA-transferase | Acetate + Acetoacetyl-CoA ⇌ Acetyl-CoA + Acetoacetate | cytosol | 2.8.3.-, 2.8.3.8 | MDA3821767.1 or MDA3821766.1 | -
2-oxobutanoate:ferredoxin 2-oxidoreductase (CoA-propanoylating) | CoA + 2-Oxobutyrate + 2 Oxidizedferredoxin → CO2 + H+ + Propionyl-CoA + 2 Reducedferredoxin | cytosol | 1.2.7.1, 1.2.7.2 | MDA3822326.1 or MDA3822328.1 or MDA3822325.1 | -

Genes: MDA3823479.1, MDA3822853.1, MDA3822154.1, MDA3822096.1, MDA3821059.1, MDA3823007.1, MDA3821900.1, MDA3821302.1, MDA3823332.1, MDA3824282.1, MDA3821767.1, MDA3821766.1, MDA3822326.1, MDA3822328.1, MDA3822325.1